One subsystem of Lreu_ra_me (Lactobacillus_reuteri_MM41A_GEM), a genome-scale metabolic model of Limosilactobacillus reuteri: 4 reactions and 3 genes.

- guanosine + phosphate <=> guanine + alpha-D-ribose-1-phosphate in the unknownCompartment1. guanosine phosphorylase, encoded by MBLCLPDI_00120.
- adenosine + phosphate <=> adenine + alpha-D-ribose-1-phosphate in the unknownCompartment1. adenosine phosphorylase, encoded by MBLCLPDI_00120.
- phosphate + uridine <=> alpha-D-ribose-1-phosphate + uracil in the unknownCompartment1. uridine phosphorylase, encoded by MBLCLPDI_00119.
- ATP + cytidine => ADP + CMP + H+ in the unknownCompartment1. cytidine kinase, encoded by MBLCLPDI_01350.

Subsystem: nucleoside and nucleotide degradation (archaea)